Fatty acid biosynthesis in an organism or community that the file does not name
Subsystem of iCTH669 (Wheaties91/ctherm_tsacch_coculture), a genome-scale metabolic model of an organism or community that the file does not name. It holds 6 reactions and 10 genes.
The model file names no subsystems; reactions are grouped by the subsystem or pathway that their identifiers have in BiGG, VMH, KEGG or MetaCyc, so a group may be only a fragment of its pathway.

- R 3 Hydroxybutanoyl acyl carrier protein c <-> But 2 enoyl acyl carrier protein c + H2O_c in the cytosol. 3-hydroxyacyl-[acyl-carrier-protein] dehydratase (n-C4:0) (EC 2.3.1.-, 2.3.1.85, 2.3.1.86, 4.2.1.58, 4.2.1.59), encoded by GenBank_beta__hydroxyacyl__acyl__carrier__protein_dehydratase_FabZ_Clo1313_0213.
- H2O_c + hexadecanoyl acp c -> acyl carrier protein (ACP) + H plus c + Palmitate_c in the cytosol. hexadecanoyl-[acyl-carrier protein] hydrolase (EC 2.3.1.85, 3.1.2.14), no gene assigned.
- hexadecanoyl acp c + NAD_c <-> H plus c + NADH_c + 2E Hexadecenoyl acp c in the cytosol. Hexadecanoyl-[acyl-carrier protein]:malonyl-CoA C-acyltransferase(decarboxylating, oxoacyl- and enoyl-reducing) (EC 1.3.1.9, 2.3.1.86), encoded by GenBank_short__chain_dehydrogenase/reductase_SDR_Clo1313_0720.
- H plus c + hexadecanoyl acp c + Malonyl acyl carrierprotein c -> 3 Oxostearoyl acp c + acyl carrier protein (ACP) + CO2_c in the cytosol. fatty acid synthase (EC 2.3.1.41, 2.3.1.179, 2.3.1.-), encoded by GenBank_3__oxoacyl__acyl__carrier__protein_synthase_2_Clo1313_1285 or GenBank_Beta__ketoacyl_synthase_Clo1313_2097 or GenBank_3__oxoacyl__acyl__carrier__protein_synthase_III_Clo1313_1281 or GenBank_Beta__ketoacyl__acyl__carrier__protein_synthase_I_Clo1313_2100 or GenBank_Beta__ketoacyl__acyl__carrier__protein_synthase_I_Clo1313_2102.
- 3 Oxostearoyl acp c + H plus c + NADPH_c <-> R 3 Hydroxyoctadecanoyl acyl carrierprotein c + NADP_c in the cytosol. 3-oxoacyl-[acyl-carrier protein] reductase (EC 1.1.1.100), encoded by GenBank_3__oxoacyl__acyl__carrier__protein_reductase_Clo1313_1283 or GenBank_short__chain_dehydrogenase/reductase_SDR_Clo1313_2272.
- H plus c + NADH_c + trans octadec 2 enoyl acyl carrier protein c <-> NAD_c + Stearoyl acyl carrier protein c in the cytosol. fatty acid synthase octadecanoylACP (EC 1.3.1.-), encoded by GenBank_TIM__barrel_protein,_nifR3_family_Clo1313_0275.

Genes: GenBank_beta__hydroxyacyl__acyl__carrier__protein_dehydratase_FabZ_Clo1313_0213, GenBank_short__chain_dehydrogenase/reductase_SDR_Clo1313_0720, GenBank_3__oxoacyl__acyl__carrier__protein_synthase_2_Clo1313_1285, GenBank_Beta__ketoacyl_synthase_Clo1313_2097, GenBank_3__oxoacyl__acyl__carrier__protein_synthase_III_Clo1313_1281, GenBank_Beta__ketoacyl__acyl__carrier__protein_synthase_I_Clo1313_2100, GenBank_Beta__ketoacyl__acyl__carrier__protein_synthase_I_Clo1313_2102, GenBank_3__oxoacyl__acyl__carrier__protein_reductase_Clo1313_1283, GenBank_short__chain_dehydrogenase/reductase_SDR_Clo1313_2272, GenBank_TIM__barrel_protein,_nifR3_family_Clo1313_0275